One subsystem of Tepidimicrobiaceae_MAG_05__testmultiplegenomes_RAST_fbamodel_SEED_model (TheMEMOLab/SalmonMicrobialGenomeAtlas_SMGA), a genome-scale metabolic model of an organism or community that the file does not name: 9 reactions and 8 genes.
The model file names no subsystems; reactions are grouped by the subsystem or pathway that their identifiers have in BiGG, VMH, KEGG or MetaCyc, so a group may be only a fragment of its pathway.

1. ATP:shikimate 3-phosphotransferase, EC 2.7.1.71
   ATP + Shikimate → ADP + H+ + 3-phosphoshikimate  (cytosol_0)
   Genes: Tepidimicrobiaceae_MAG_05__testmultiplegenomes.RAST.CDS.331

2. Phosphoenolpyruvate 3 phosphoshikimate 5 O 1 carboxyvinyl transferase, EC 2.5.1.19
   Phosphoenolpyruvate + 3-phosphoshikimate ⇌ Phosphate + 5-O--1-Carboxyvinyl-3-phosphoshikimate  (cytosol_0)
   Genes: Tepidimicrobiaceae_MAG_05__testmultiplegenomes.RAST.CDS.359

3. 5 O 1 Carboxyvinyl 3 phosphoshikimate phosphate lyase chorismate forming, EC 4.2.3.5
   5-O--1-Carboxyvinyl-3-phosphoshikimate → Phosphate + Chorismate  (cytosol_0)
   Genes: Tepidimicrobiaceae_MAG_05__testmultiplegenomes.RAST.CDS.361

4. Chorismate pyruvatemutase, EC 5.4.99.5
   Chorismate → Prephenate  (cytosol_0)
   Genes: Tepidimicrobiaceae_MAG_05__testmultiplegenomes.RAST.CDS.280

5. Prephenate:NAD+ oxidoreductase(decarboxylating), EC 1.3.1.12
   NAD + Prephenate → NADH + CO2 + p-hydroxyphenylpyruvate  (cytosol_0)
   Genes: Tepidimicrobiaceae_MAG_05__testmultiplegenomes.RAST.CDS.359

6. Shikimate NADP plus 3 oxidoreductase, EC 1.1.1.25, 1.1.1.282
   NADP + Shikimate ⇌ NADPH + H+ + 3-Dehydroshikimate  (cytosol_0)
   Genes: Tepidimicrobiaceae_MAG_05__testmultiplegenomes.RAST.CDS.1356

7. Phosphoenolpyruvate D erythrose 4 phosphate C 1 carboxyvinyltransferase phosphate hydrolysing 2 carboxy 2 oxoethyl forming, EC 2.5.1.54, 4.1.2.15
   H2O + Phosphoenolpyruvate + D-Erythrose4-phosphate → Phosphate + DAHP  (cytosol_0)
   Genes: Tepidimicrobiaceae_MAG_05__testmultiplegenomes.RAST.CDS.2104

8. 2 Dehydro 3 deoxy D arabino heptonate 7 phosphate phosphate lyase cyclyzing, EC 4.2.3.4
   DAHP → Phosphate + 5-Dehydroquinate  (cytosol_0)
   Genes: Tepidimicrobiaceae_MAG_05__testmultiplegenomes.RAST.CDS.360

9. 3-Dehydroquinate hydro-lyase, EC 4.2.1.10
   5-Dehydroquinate → H2O + 3-Dehydroshikimate  (cytosol_0)
   Genes: Tepidimicrobiaceae_MAG_05__testmultiplegenomes.RAST.CDS.330

Genes: Tepidimicrobiaceae_MAG_05__testmultiplegenomes.RAST.CDS.331, Tepidimicrobiaceae_MAG_05__testmultiplegenomes.RAST.CDS.359, Tepidimicrobiaceae_MAG_05__testmultiplegenomes.RAST.CDS.360, Tepidimicrobiaceae_MAG_05__testmultiplegenomes.RAST.CDS.280, Tepidimicrobiaceae_MAG_05__testmultiplegenomes.RAST.CDS.1356, Tepidimicrobiaceae_MAG_05__testmultiplegenomes.RAST.CDS.361, Tepidimicrobiaceae_MAG_05__testmultiplegenomes.RAST.CDS.330, Tepidimicrobiaceae_MAG_05__testmultiplegenomes.RAST.CDS.2104

Subsystem: Phenylalanine, tyrosine and tryptophan biosynthesis